AGORA2 Streptococcus mutans 24: Ascorbate and aldarate metabolism
Organism: Streptococcus mutans 24
3 reactions and 4 genes.

1. L-ascorbate 6-phosphate lactonase (ASCBPL), EC 3.1.1.-
   L-ascorbate-6-phosphate + H2O -> 3-keto-L-gulonate-6-phosphate + H+  (cytosol)
   Genes: SMU99_RS01830

2. galactarate dehydratase (GALCTD), EC 4.2.1.42
   D-Galactarate -> 5-Dehydro-4-deoxy-D-glucarate + H2O  (cytosol)
   Genes: SMU99_RS05270 or WP_002308639.1

3. L-Gulono-1,4-lactone lactonohydrolase (LGCN14LACH)
   L-gulono-1,4-lactone + H2O <-> L-gulonate + H+  (cytosol)
   Genes: WP_002266491.1